A KEGG organism pathway
Organism: Flavobacterium acetivorans (Prokaryotes > Bacteria > Bacteroidota > Flavobacterium)
Genes are placed on KEGG's reference pathway by orthology. The organism may not use every step.
Only part of this genome's gene assignments is listed here.

[Reaction sequence 1 (genes listed for only part of it)]
1) Pyruvate => (S)-2-Acetolactate. (S)-2-Acetolactate + CO2 <=> 2 Pyruvate (R00226, EC 2.2.1.6). Catalysed by acetolactate synthase I/II/III large subunit: ilvB (LNP19_12335); acetolactate synthase I/III small subunit: ilvN (LNP19_07235), ilvN (LNP19_12330).
2) (S)-2-Acetolactate <=> 3-Hydroxy-3-methyl-2-oxobutanoic acid (R05071, EC 1.1.1.86). Catalysed by ketol-acid reductoisomerase: ilvC (LNP19_12325).
3) 3-Hydroxy-3-methyl-2-oxobutanoic acid => (R)-2,3-Dihydroxy-3-methylbutanoate. (R)-2,3-Dihydroxy-3-methylbutanoate + NADP+ <=> 3-Hydroxy-3-methyl-2-oxobutanoic acid + NADPH + H+ (R04440, EC 1.1.1.86). Catalysed by ketol-acid reductoisomerase: ilvC.
- Alternative to steps 2-3: (S)-2-Acetolactate => (R)-2,3-Dihydroxy-3-methylbutanoate. (R)-2,3-Dihydroxy-3-methylbutanoate + NADP+ <=> (S)-2-Acetolactate + NADPH + H+ (R04439, EC 1.1.1.86). Catalysed by ketol-acid reductoisomerase: ilvC.
4) (R)-2,3-Dihydroxy-3-methylbutanoate => 3-Methyl-2-oxobutanoic acid. (R)-2,3-Dihydroxy-3-methylbutanoate <=> 3-Methyl-2-oxobutanoic acid + H2O (R04441, EC 4.2.1.9). Catalysed by dihydroxy-acid dehydratase: ilvD (LNP19_12340).
5) 3-Methyl-2-oxobutanoic acid <=> L-Valine. Reaction R01214.
6) New starting compound: 2-Oxobutanoate => (S)-2-Aceto-2-hydroxybutanoate. Pyruvate + 2-Oxobutanoate <=> (S)-2-Aceto-2-hydroxybutanoate + CO2 (R08648, EC 2.2.1.6). Catalysed by acetolactate synthase I/II/III large subunit: ilvB; acetolactate synthase I/III small subunit: ilvN.
7) (S)-2-Aceto-2-hydroxybutanoate <=> (R)-3-Hydroxy-3-methyl-2-oxopentanoate (R05069, EC 1.1.1.86). Catalysed by ketol-acid reductoisomerase: ilvC.
8) (R)-3-Hydroxy-3-methyl-2-oxopentanoate => (R)-2,3-Dihydroxy-3-methylpentanoate. (R)-2,3-Dihydroxy-3-methylpentanoate + NADP+ <=> (R)-3-Hydroxy-3-methyl-2-oxopentanoate + NADPH + H+ (R05068, EC 1.1.1.86). Catalysed by ketol-acid reductoisomerase: ilvC.
9) (R)-2,3-Dihydroxy-3-methylpentanoate => (S)-3-Methyl-2-oxopentanoic acid. (R)-2,3-Dihydroxy-3-methylpentanoate <=> (S)-3-Methyl-2-oxopentanoic acid + H2O (R05070, EC 4.2.1.9). Catalysed by dihydroxy-acid dehydratase: ilvD.
10) (S)-3-Methyl-2-oxopentanoic acid <=> L-Isoleucine. Reaction R02199.

[Reaction sequence 2 (genes listed for only part of it)]
1) Pyruvate => (R)-2-Methylmalate. Reaction R07399.
2) (R)-2-Methylmalate => 2-Methylmaleate. (R)-2-Methylmalate <=> 2-Methylmaleate + H2O (R03896, EC 4.2.1.35). Catalysed by 3-isopropylmalate/(R)-2-methylmalate dehydratase large subunit: leuC (LNP19_05410); 3-isopropylmalate/(R)-2-methylmalate dehydratase small subunit: leuD (LNP19_05405).
3) 2-Methylmaleate => D-erythro-3-Methylmalate. 2-Methylmaleate + H2O <=> D-erythro-3-Methylmalate (R03898, EC 4.2.1.35). Catalysed by 3-isopropylmalate/(R)-2-methylmalate dehydratase large subunit: leuC; 3-isopropylmalate/(R)-2-methylmalate dehydratase small subunit: leuD.
4) D-erythro-3-Methylmalate => 2-Oxobutanoate. 2-Oxobutanoate + CO2 + NADH + H+ <=> D-erythro-3-Methylmalate + NAD+ (R00994, EC 1.1.1.85). Catalysed by 3-isopropylmalate dehydrogenase: leuB (LNP19_05395), leuB (LNP19_12345).

[Reaction sequence 3 (genes listed for only part of it)]
1) 3-Methyl-2-oxobutanoic acid + Acetyl-CoA => alpha-Isopropylmalate. Reaction R01213.
2) alpha-Isopropylmalate => (2R,3S)-3-Isopropylmalate. alpha-Isopropylmalate <=> 2-Isopropylmaleate + H2O (R03968, EC 4.2.1.33). Catalysed by 3-isopropylmalate/(R)-2-methylmalate dehydratase large subunit: leuC; 3-isopropylmalate/(R)-2-methylmalate dehydratase small subunit: leuD. Then: (2R,3S)-3-Isopropylmalate <=> 2-Isopropylmaleate + H2O (R04001, EC 4.2.1.33). Catalysed by 3-isopropylmalate/(R)-2-methylmalate dehydratase large subunit: leuC; 3-isopropylmalate/(R)-2-methylmalate dehydratase small subunit: leuD.
3) (2R,3S)-3-Isopropylmalate => 4-Methyl-2-oxopentanoate. (2R,3S)-3-Isopropylmalate + NAD+ <=> (2S)-2-Isopropyl-3-oxosuccinate + NADH + H+ (R04426, EC 1.1.1.85). Catalysed by 3-isopropylmalate dehydrogenase: leuB. Then: 4-Methyl-2-oxopentanoate + CO2 <=> (2S)-2-Isopropyl-3-oxosuccinate (R01652). Non-enzymatic.

[Reaction sequence 4 (genes listed for only part of it)]
1) L-Glutamate => N-Acetyl-L-glutamate. Reaction R00259.
2) N-Acetyl-L-glutamate => N-Acetyl-L-glutamate 5-phosphate. ATP + N-Acetyl-L-glutamate <=> ADP + N-Acetyl-L-glutamate 5-phosphate (R02649, EC 2.7.2.8). Catalysed by acetylglutamate kinase: argB (LNP19_13610).
3) N-Acetyl-L-glutamate 5-phosphate => N-Acetyl-L-glutamate 5-semialdehyde. N-Acetyl-L-glutamate 5-semialdehyde + Orthophosphate + NADP+ <=> N-Acetyl-L-glutamate 5-phosphate + NADPH + H+ (R03443, EC 1.2.1.38). Catalysed by N-acetyl-gamma-glutamyl-phosphate reductase: argC (LNP19_13585).
4) N-Acetyl-L-glutamate 5-semialdehyde => N-Acetylornithine. N-Acetylornithine + 2-Oxoglutarate <=> N-Acetyl-L-glutamate 5-semialdehyde + L-Glutamate (R02283, EC 2.6.1.11). Catalysed by acetylornithine/N-succinyldiaminopimelate aminotransferase: LNP19_08675.
5) N-Acetylornithine => L-Ornithine. Reaction R00669 or R02282.

[Further reactions]
- 2-Oxoglutarate => Succinyl-CoA. 2-Oxoglutarate + CoA + NAD+ <=> Succinyl-CoA + CO2 + NADH + H+ (R08549, EC 1.2.1.105). Catalysed by dihydrolipoyl dehydrogenase: lpdA (LNP19_09000), lpdA (LNP19_14150).
- 2-Oxoadipate => Glutaryl-CoA. 2-Oxoadipate + CoA + NAD+ <=> Glutaryl-CoA + CO2 + NADH + H+ (R01933, EC 1.2.1.-). Catalysed by dihydrolipoyl dehydrogenase: lpdA.
- Pyruvate => Acetyl-CoA. Pyruvate + CoA + NAD+ <=> Acetyl-CoA + CO2 + NADH + H+ (R00209, EC 1.2.1.104). Catalysed by pyruvate dehydrogenase E1 component subunit alpha: pdhA (LNP19_02210); dihydrolipoyl dehydrogenase: lpdA.
- 3-Methyl-2-oxobutanoic acid => 2-Methylpropanoyl-CoA. 3-Methyl-2-oxobutanoic acid + CoA + NAD+ <=> 2-Methylpropanoyl-CoA + CO2 + NADH + H+ (R01210, EC 1.2.1.25). Catalysed by dihydrolipoyl dehydrogenase: lpdA; 2-oxoisovalerate dehydrogenase E1 component: LNP19_12370.
- (S)-3-Methyl-2-oxopentanoic acid => (S)-2-Methylbutanoyl-CoA. (S)-3-Methyl-2-oxopentanoic acid + CoA + NAD+ <=> (S)-2-Methylbutanoyl-CoA + CO2 + NADH + H+ (R03171, EC 1.2.1.25). Catalysed by dihydrolipoyl dehydrogenase: lpdA; 2-oxoisovalerate dehydrogenase E1 component: LNP19_12370.
- alpha-Isopropylmalate => (2R,3S)-3-Isopropylmalate. (2R,3S)-3-Isopropylmalate <=> alpha-Isopropylmalate (R10170, EC 4.2.1.33). Catalysed by 3-isopropylmalate/(R)-2-methylmalate dehydratase large subunit: leuC; 3-isopropylmalate/(R)-2-methylmalate dehydratase small subunit: leuD.
- (2R,3S)-3-Isopropylmalate => 4-Methyl-2-oxopentanoate. (2R,3S)-3-Isopropylmalate + NAD+ <=> 4-Methyl-2-oxopentanoate + CO2 + NADH + H+ (R10052, EC 1.1.1.85). Catalysed by 3-isopropylmalate dehydrogenase: leuB.
- 4-Methyl-2-oxopentanoate => 3-Methylbutanoyl-CoA. 4-Methyl-2-oxopentanoate + CoA + NAD+ <=> 3-Methylbutanoyl-CoA + CO2 + NADH + H+ (R01651, EC 1.2.1.25). Catalysed by dihydrolipoyl dehydrogenase: lpdA; 2-oxoisovalerate dehydrogenase E1 component: LNP19_12370.
- 2-(2'-Methylthio)ethylmalic acid <=> 3-(2'-Methylthio)ethylmalic acid (R08620, EC 4.2.1.170). Catalysed by 3-isopropylmalate/(R)-2-methylmalate dehydratase large subunit: leuC.
- 2-(3'-Methylthio)propylmalic acid <=> 3-(3'-Methylthio)propylmalic acid (R08624, EC 4.2.1.170). Catalysed by 3-isopropylmalate/(R)-2-methylmalate dehydratase large subunit: leuC.
- 2-(4'-Methylthio)butylmalic acid <=> 3-(4'-Methylthio)butylmalic acid (R08628, EC 4.2.1.170). Catalysed by 3-isopropylmalate/(R)-2-methylmalate dehydratase large subunit: leuC.
- 2-(5'-Methylthio)pentylmalic acid <=> 3-(5'-Methylthio)pentylmalic acid (R08634, EC 4.2.1.170). Catalysed by 3-isopropylmalate/(R)-2-methylmalate dehydratase large subunit: leuC.
- 2-(6'-Methylthio)hexylmalic acid <=> 3-(6'-Methylthio)hexylmalic acid (R08641, EC 4.2.1.170). Catalysed by 3-isopropylmalate/(R)-2-methylmalate dehydratase large subunit: leuC.
- 2-(7'-Methylthio)heptylmalic acid <=> 3-(7'-Methylthio)heptylmalic acid (R08645, EC 4.2.1.170). Catalysed by 3-isopropylmalate/(R)-2-methylmalate dehydratase large subunit: leuC.

The pathway described above: 2-Oxocarboxylic acid metabolism - Flavobacterium acetivorans
KEGG pathway fav01210
Class: Pathway map

[Modules complete in this genome]
- Valine/isoleucine biosynthesis, pyruvate => valine / 2-oxobutanoate => isoleucine (M00019)
- Citrate cycle, second carbon oxidation, 2-oxoglutarate => oxaloacetate (M00011)
- Isoleucine biosynthesis, pyruvate => 2-oxobutanoate (M00535)
- Leucine biosynthesis, 2-oxoisovalerate => 2-oxoisocaproate (M00432)
